iCN718 strain model 470.3352: Lysine biosynthesis
Organism: Acinetobacter baumannii strain 470.3352
11 reactions and 14 genes.

1. Succinyldiaminopimelate transaminase, EC 2.6.1.17
   2-Oxoglutarate + N-Succinyl-LL-2,6-diaminoheptanedioate ⇌ L-Glutamate + N-Succinyl-2-L-amino-6-oxoheptanedioate  (cytosol)
   Genes: ABAYE2181

2. Succinyl-diaminopimelate desuccinylase, EC 3.5.1.18
   H2O + N-Succinyl-LL-2,6-diaminoheptanedioate → LL-2,6-Diaminoheptanedioate + Succinate  (cytosol)
   Genes: ABAYE0676

3. Diaminopimelate epimerase, EC 5.1.1.7
   LL-2,6-Diaminoheptanedioate ⇌ Meso-2,6-Diaminoheptanedioate  (cytosol)
   Genes: ABAYE0861

4. Diaminopimelate decarboxylase, EC 4.1.1.20
   Meso-2,6-Diaminoheptanedioate + H+ → CO2 + L-Lysine  (cytosol)
   Genes: ABAYE0860

5. Lysyl-tRNA synthetase, EC 6.1.1.6
   ATP C10H12N5O13P3 + L-Lysine + TRNA(Lys) → AMP C10H12N5O7P + L-Lysine-tRNA (Lys) + Diphosphate  (cytosol)
   Genes: ABAYE0854 or ABAYE2794

6. Dihydrodipicolinate synthase
   L-Aspartate 4-semialdehyde + Pyruvate → 2,3-Dihydrodipicolinate + 2 H2O + H+  (cytosol)
   Genes: ABAYE0058 or ABAYE2388 or ABAYE2878 or ABAYE3671

7. Dihydrodipicolinate reductase (NADH) reversible, EC 1.3.1.26
   2,3-Dihydrodipicolinate + H+ + NADH → NAD+ + 2,3,4,5-Tetrahydrodipicolinate  (cytosol)
   Genes: ABAYE0036

8. Tetrahydrodipicolinate succinylase, EC 2.3.1.117
   H2O + Succinyl-CoA + 2,3,4,5-Tetrahydrodipicolinate → CoA + N-Succinyl-2-L-amino-6-oxoheptanedioate  (cytosol)
   Genes: ABAYE0923

9. Dihydrodipicolinate reductase (NADPH), EC 1.3.1.26
   2,3-Dihydrodipicolinate + H+ + NADPH → NADP+ + 2,3,4,5-Tetrahydrodipicolinate  (cytosol)
   Genes: ABAYE0036

10. Homoserine dehydrogenase  NADH   irreversible, EC 1.1.1.3
   L-Aspartate 4-semialdehyde + H+ + NADH ⇌ L-Homoserine + NAD+  (cytosol)
   Genes: ABAYE1937 or ABAYE3530

11. Homoserine dehydrogenase (NADPH), EC 1.1.1.3
   L-Homoserine + NADP+ ⇌ L-Aspartate 4-semialdehyde + H+ + NADPH  (cytosol)
   Genes: ABAYE1937 or ABAYE3530

Genes: ABAYE0058, ABAYE2388, ABAYE2878, ABAYE3671, ABAYE0036, ABAYE0923, ABAYE2181, ABAYE0676, ABAYE0861, ABAYE0860, ABAYE0854, ABAYE2794, ABAYE1937, ABAYE3530